Cardiolipin Biosynthesis CL(20:5(5Z,8Z,11Z,14Z,17Z)/16:0/18:4(6Z,9Z,12Z,15Z)/22:5(7Z,10Z,13Z,16Z,19Z)) (SMP0682184)

Organism: Rattus norvegicus
Category: Metabolite Pathway / Metabolic

Description
Cardiolipin (CL) is an important component of the inner mitochondrial membrane where it constitutes about 20% of the total lipid composition. It is essential for the optimal function of numerous enzymes that are involved in mitochondrial energy metabolism (Wikipedia). Cardiolipin biosynthesis occurs mainly in the mitochondria, but there also exists an alternative synthesis route for CDP-diacylglycerol that takes place in the endoplasmic reticulum. This second route may supplement this pathway. All membrane-localized enzymes are coloured dark green in the image. First, dihydroxyacetone phosphate (or glycerone phosphate) from glycolysis is used by the cytosolic enzyme glycerol-3-phosphate dehydrogenase [NAD(+)] to synthesize sn-glycerol 3-phosphate. Second, the mitochondrial outer membrane enzyme glycerol-3-phosphate acyltransferase esterifies an acyl-group to the sn-1 position of sn-glycerol 3-phosphate to form 1-acyl-sn-glycerol 3-phosphate (lysophosphatidic acid or LPA). Third, the enzyme 1-acyl-sn-glycerol-3-phosphate acyltransferase converts LPA into phosphatidic acid (PA or 1,2-diacyl-sn-glycerol 3-phosphate) by esterifying an acyl-group to the sn-2 position of the glycerol backbone. PA is then transferred to the inner mitochondrial membrane to continue cardiolipin synthesis. Fourth, magnesium-dependent phosphatidate cytidylyltransferase catalyzes the conversion of PA into CDP-diacylglycerol. Fifth, CDP-diacylglycerol--glycerol-3-phosphate 3-phosphatidyltransferase synthesizes phosphatidylglycerophosphate (PGP). Sixth, phosphatidylglycerophosphatase and protein-tyrosine phosphatase dephosphorylates PGP to form phosphatidylglycerol (PG). Last, cardiolipin synthase catalyzes the synthesis of cardiolipin by transferring a phosphatidyl group from a second CDP-diacylglycerol to PG. It requires a divalent metal cation cofactor.

References
PMID 15057822, PMID 22673903, PMID 15489334, PMID 15632090